A KEGG organism pathway
Organism: Yersinia pestis D182038 (Prokaryotes > Bacteria > Enterobacteria > Yersinia) (part 2 of 8)
Derived from the reference map by orthology, which does not show that the pathway is active here.

Reaction sequence 7
Step 4: 5-(5-Phospho-D-ribosylaminoformimino)-1-(5-phosphoribosyl)-imidazole-4-carboxamide <=> N-(5'-Phospho-D-1'-ribulosylformimino)-5-amino-1-(5''-phospho-D-ribosyl)-4-imidazolecarboxamide (R04640, EC 5.3.1.16). Catalysed by phosphoribosylformimino-5-aminoimidazole carboxamide ribotide isomerase: hisA (YPD8_1572).
Step 5: N-(5'-Phospho-D-1'-ribulosylformimino)-5-amino-1-(5''-phospho-D-ribosyl)-4-imidazolecarboxamide <=> D-erythro-1-(Imidazol-4-yl)glycerol 3-phosphate. N-(5'-Phospho-D-1'-ribulosylformimino)-5-amino-1-(5''-phospho-D-ribosyl)-4-imidazolecarboxamide + L-Glutamine <=> D-erythro-1-(Imidazol-4-yl)glycerol 3-phosphate + 1-(5'-Phosphoribosyl)-5-amino-4-imidazolecarboxamide + L-Glutamate (R04558, EC 4.3.2.10). Catalysed by imidazole glycerol-phosphate synthase subunit HisF: hisF (YPD8_1573); imidazole glycerol-phosphate synthase subunit HisH: hisH (YPD8_1571).
Step 6: D-erythro-1-(Imidazol-4-yl)glycerol 3-phosphate <=> 3-(Imidazol-4-yl)-2-oxopropyl phosphate. D-erythro-1-(Imidazol-4-yl)glycerol 3-phosphate <=> 3-(Imidazol-4-yl)-2-oxopropyl phosphate + H2O (R03457, EC 4.2.1.19). Catalysed by imidazoleglycerol-phosphate dehydratase / histidinol-phosphatase: hisB (YPD8_1570).
Step 7: 3-(Imidazol-4-yl)-2-oxopropyl phosphate <=> L-Histidinol phosphate. L-Histidinol phosphate + 2-Oxoglutarate <=> 3-(Imidazol-4-yl)-2-oxopropyl phosphate + L-Glutamate (R03243, EC 2.6.1.9). Catalysed by histidinol-phosphate aminotransferase: hisC (YPD8_1569).
Step 8: L-Histidinol phosphate <=> L-Histidinol. L-Histidinol phosphate + H2O <=> L-Histidinol + Orthophosphate (R03013, EC 3.1.3.15). Catalysed by imidazoleglycerol-phosphate dehydratase / histidinol-phosphatase: hisB.
Step 9: L-Histidinol <=> L-Histidinal. L-Histidinol + NAD+ <=> L-Histidinal + NADH + H+ (R03012, EC 1.1.1.23). Catalysed by histidinol dehydrogenase: hisD (YPD8_1568).
Step 10: L-Histidinal <=> L-Histidine. L-Histidinal + H2O + NAD+ <=> L-Histidine + NADH + H+ (R01163, EC 1.1.1.23). Catalysed by histidinol dehydrogenase: hisD.

Reaction sequence 8
Step 1: L-Aspartate <=> 4-Phospho-L-aspartate. ATP + L-Aspartate <=> ADP + 4-Phospho-L-aspartate (R00480, EC 2.7.2.4). Catalysed by aspartate kinase: lysC (YPD8_3270); bifunctional aspartokinase / homoserine dehydrogenase 1: YPD8_0399; bifunctional aspartokinase / homoserine dehydrogenase 2: metL (YPD8_0102).
Step 2: 4-Phospho-L-aspartate <=> L-Aspartate 4-semialdehyde. L-Aspartate 4-semialdehyde + Orthophosphate + NADP+ <=> 4-Phospho-L-aspartate + NADPH + H+ (R02291, EC 1.2.1.11). Catalysed by aspartate-semialdehyde dehydrogenase: asd (YPD8_3476).
Step 3: L-Aspartate 4-semialdehyde <=> (2S,4S)-4-Hydroxy-2,3,4,5-tetrahydrodipicolinate. L-Aspartate 4-semialdehyde + Pyruvate <=> (2S,4S)-4-Hydroxy-2,3,4,5-tetrahydrodipicolinate + H2O (R10147, EC 4.3.3.7). Catalysed by 4-hydroxy-tetrahydrodipicolinate synthase: dapA (YPD8_2678).
Step 4: (2S,4S)-4-Hydroxy-2,3,4,5-tetrahydrodipicolinate <=> 2,3,4,5-Tetrahydrodipicolinate. 2,3,4,5-Tetrahydrodipicolinate + NAD+ + H2O <=> (2S,4S)-4-Hydroxy-2,3,4,5-tetrahydrodipicolinate + NADH + H+ (R04198, EC 1.17.1.8). Catalysed by 4-hydroxy-tetrahydrodipicolinate reductase: dapB (YPD8_0419). Alternatively: 2,3,4,5-Tetrahydrodipicolinate + NADP+ + H2O <=> (2S,4S)-4-Hydroxy-2,3,4,5-tetrahydrodipicolinate + NADPH + H+ (R04199, EC 1.17.1.8). Catalysed by 4-hydroxy-tetrahydrodipicolinate reductase: dapB.
Step 5: 2,3,4,5-Tetrahydrodipicolinate <=> N-Succinyl-2-L-amino-6-oxoheptanedioate. Succinyl-CoA + 2,3,4,5-Tetrahydrodipicolinate + H2O <=> CoA + N-Succinyl-2-L-amino-6-oxoheptanedioate (R04365, EC 2.3.1.117). Catalysed by 2,3,4,5-tetrahydropyridine-2,6-dicarboxylate N-succinyltransferase: dapD (YPD8_1208).
Step 6: N-Succinyl-2-L-amino-6-oxoheptanedioate <=> N-Succinyl-LL-2,6-diaminoheptanedioate. N-Succinyl-LL-2,6-diaminoheptanedioate + 2-Oxoglutarate <=> N-Succinyl-2-L-amino-6-oxoheptanedioate + L-Glutamate (R04475, EC 2.6.1.17). Catalysed by acetylornithine/N-succinyldiaminopimelate aminotransferase: YPD8_0157.
Step 7: N-Succinyl-LL-2,6-diaminoheptanedioate <=> LL-2,6-Diaminoheptanedioate. N-Succinyl-LL-2,6-diaminoheptanedioate + H2O <=> Succinate + LL-2,6-Diaminoheptanedioate (R02734, EC 3.5.1.18). Catalysed by succinyl-diaminopimelate desuccinylase: dapE (YPD8_2670).
Step 8: LL-2,6-Diaminoheptanedioate <=> meso-2,6-Diaminoheptanedioate (R02735, EC 5.1.1.7). Catalysed by diaminopimelate epimerase: dapF (YPD8_3392).
Step 9: meso-2,6-Diaminoheptanedioate <=> L-Lysine. meso-2,6-Diaminoheptanedioate <=> L-Lysine + CO2 (R00451, EC 4.1.1.20). Catalysed by diaminopimelate decarboxylase: lysA (YPD8_0866).

Reaction sequence 9 (genes listed for only part of it)
Step 1: L-Aspartate <=> 4-Phospho-L-aspartate. Reaction R00480 (lysC, YPD8_0399, metL), as in step 1 of reaction sequence 8.
Step 2: 4-Phospho-L-aspartate <=> L-Aspartate 4-semialdehyde. Reaction R02291 (asd), as in step 2 of reaction sequence 8.
Step 3: L-Aspartate 4-semialdehyde <=> L-Homoserine. L-Homoserine + NAD+ <=> L-Aspartate 4-semialdehyde + NADH + H+ (R01773, EC 1.1.1.3). Catalysed by bifunctional aspartokinase / homoserine dehydrogenase 1: YPD8_0399; bifunctional aspartokinase / homoserine dehydrogenase 2: metL. Alternatively: L-Homoserine + NADP+ <=> L-Aspartate 4-semialdehyde + NADPH + H+ (R01775, EC 1.1.1.3). Catalysed by bifunctional aspartokinase / homoserine dehydrogenase 1: YPD8_0399; bifunctional aspartokinase / homoserine dehydrogenase 2: metL.
Step 4: L-Homoserine <=> O-Succinyl-L-homoserine. Succinyl-CoA + L-Homoserine <=> CoA + O-Succinyl-L-homoserine (R01777, EC 2.3.1.46). Catalysed by homoserine O-succinyltransferase/O-acetyltransferase: metA (YPD8_3280).
Step 5: O-Succinyl-L-homoserine <=> L-Cystathionine. O-Succinyl-L-homoserine + L-Cysteine <=> L-Cystathionine + Succinate (R03260, EC 2.5.1.48). Catalysed by cystathionine gamma-synthase: YPD8_0101.
Step 6: From the product of step 3: L-Homoserine <=> O-Phospho-L-homoserine. ATP + L-Homoserine <=> ADP + O-Phospho-L-homoserine (R01771, EC 2.7.1.39). Catalysed by homoserine kinase: thrB (YPD8_0400).
Step 7: O-Phospho-L-homoserine <=> L-Cystathionine. Reaction R13363. No gene is listed for this step.
Step 8: L-Cystathionine <=> L-Homocysteine. L-Cystathionine + H2O <=> L-Homocysteine + Ammonia + Pyruvate (R01286, EC 4.4.1.13). Catalysed by cysteine-S-conjugate beta-lyase: metC (YPD8_0246), metC (YPD8_0591); cysteine-S-conjugate beta-lyase: YPD8_2627.
Step 9: L-Homocysteine <=> L-Methionine. 5-Methyltetrahydrofolate + L-Homocysteine <=> Tetrahydrofolate + L-Methionine (R00946, EC 2.1.1.13). Catalysed by 5-methyltetrahydrofolate--homocysteine methyltransferase: metH (YPD8_3274). Alternatively: 5-Methyltetrahydropteroyltri-L-glutamate + L-Homocysteine <=> Tetrahydropteroyltri-L-glutamate + L-Methionine (R04405, EC 2.1.1.14). Catalysed by 5-methyltetrahydropteroyltriglutamate--homocysteine methyltransferase: metE (YPD8_3337).

Reaction sequence 10
Step 1: GTP <=> 2,5-Diamino-6-(5-phospho-D-ribosylamino)pyrimidin-4(3H)-one. GTP + 4 H2O <=> Formate + 2,5-Diamino-6-(5-phospho-D-ribosylamino)pyrimidin-4(3H)-one + 2 Orthophosphate (R00425, EC 3.5.4.25). Catalysed by GTP cyclohydrolase II: ribA (YPD8_1343).
Step 2: 2,5-Diamino-6-(5-phospho-D-ribosylamino)pyrimidin-4(3H)-one <=> 5-Amino-6-(5'-phosphoribosylamino)uracil. 2,5-Diamino-6-(5-phospho-D-ribosylamino)pyrimidin-4(3H)-one + H2O <=> 5-Amino-6-(5'-phosphoribosylamino)uracil + Ammonia (R03459, EC 3.5.4.26). Catalysed by diaminohydroxyphosphoribosylaminopyrimidine deaminase / 5-amino-6-(5-phosphoribosylamino)uracil reductase: ribD (YPD8_2781).
Step 3: 5-Amino-6-(5'-phosphoribosylamino)uracil <=> 5-Amino-6-(5'-phospho-D-ribitylamino)uracil. 5-Amino-6-(5'-phospho-D-ribitylamino)uracil + NADP+ <=> 5-Amino-6-(5'-phosphoribosylamino)uracil + NADPH + H+ (R03458, EC 1.1.1.193). Catalysed by diaminohydroxyphosphoribosylaminopyrimidine deaminase / 5-amino-6-(5-phosphoribosylamino)uracil reductase: ribD.
Step 4: 5-Amino-6-(5'-phospho-D-ribitylamino)uracil <=> 5-Amino-6-(1-D-ribitylamino)uracil. 5-Amino-6-(5'-phospho-D-ribitylamino)uracil + H2O <=> 5-Amino-6-(1-D-ribitylamino)uracil + Orthophosphate (R07280, EC 3.1.3.104). Catalysed by FMN hydrolase / 5-amino-6-(5-phospho-D-ribitylamino)uracil phosphatase: YPD8_3389.
Step 5: New starting compound: D-Ribulose 5-phosphate <=> L-3,4-Dihydroxybutan-2-one 4-phosphate. D-Ribulose 5-phosphate <=> L-3,4-Dihydroxybutan-2-one 4-phosphate + Formate (R07281, EC 4.1.99.12). Catalysed by 3,4-dihydroxy 2-butanone 4-phosphate synthase: ribB (YPD8_0570).
Step 6: 5-Amino-6-(1-D-ribitylamino)uracil + L-3,4-Dihydroxybutan-2-one 4-phosphate <=> 6,7-Dimethyl-8-(D-ribityl)lumazine. 5-Amino-6-(1-D-ribitylamino)uracil + L-3,4-Dihydroxybutan-2-one 4-phosphate <=> 6,7-Dimethyl-8-(D-ribityl)lumazine + 2 H2O + Orthophosphate (R04457, EC 2.5.1.78). Catalysed by 6,7-dimethyl-8-ribityllumazine synthase: ribH (YPD8_2780).
Step 7: 6,7-Dimethyl-8-(D-ribityl)lumazine <=> Riboflavin. 2 6,7-Dimethyl-8-(D-ribityl)lumazine <=> Riboflavin + 5-Amino-6-(1-D-ribitylamino)uracil (R00066, EC 2.5.1.9). Catalysed by riboflavin synthase: ribE (YPD8_1486).
Step 8: Riboflavin <=> FMN. ATP + Riboflavin <=> ADP + FMN (R00549, EC 2.7.1.26). Catalysed by riboflavin kinase / FMN adenylyltransferase: YPD8_0412.
Step 9: FMN <=> FAD. ATP + FMN <=> Diphosphate + FAD (R00161, EC 2.7.7.2). Catalysed by riboflavin kinase / FMN adenylyltransferase: YPD8_0412.

Reaction sequence 11
Step 1: Chorismate <=> Isochorismate (R01717, EC 5.4.4.2). Catalysed by menaquinone-specific isochorismate synthase: menF (YPD8_2176).
Step 2: Isochorismate <=> 2-Succinyl-5-enolpyruvyl-6-hydroxy-3-cyclohexene-1-carboxylate. Isochorismate + 2-Oxoglutarate <=> 2-Succinyl-5-enolpyruvyl-6-hydroxy-3-cyclohexene-1-carboxylate + CO2 (R08165, EC 2.2.1.9). Catalysed by 2-succinyl-5-enolpyruvyl-6-hydroxy-3-cyclohexene-1-carboxylate synthase: menD (YPD8_2177).
Step 3: 2-Succinyl-5-enolpyruvyl-6-hydroxy-3-cyclohexene-1-carboxylate <=> (1R,6R)-6-Hydroxy-2-succinylcyclohexa-2,4-diene-1-carboxylate. 2-Succinyl-5-enolpyruvyl-6-hydroxy-3-cyclohexene-1-carboxylate <=> (1R,6R)-6-Hydroxy-2-succinylcyclohexa-2,4-diene-1-carboxylate + Pyruvate (R08166, EC 4.2.99.20). Catalysed by 2-succinyl-6-hydroxy-2,4-cyclohexadiene-1-carboxylate synthase: YPD8_2178.
Step 4: (1R,6R)-6-Hydroxy-2-succinylcyclohexa-2,4-diene-1-carboxylate <=> 2-Succinylbenzoate. 2-Succinylbenzoate + H2O <=> (1R,6R)-6-Hydroxy-2-succinylcyclohexa-2,4-diene-1-carboxylate (R04031, EC 4.2.1.113). Catalysed by o-succinylbenzoate synthase: YPD8_2180.
Step 5: 2-Succinylbenzoate <=> 2-Succinylbenzoyl-CoA. ATP + 2-Succinylbenzoate + CoA <=> AMP + Diphosphate + 2-Succinylbenzoyl-CoA (R04030, EC 6.2.1.26). Catalysed by o-succinylbenzoate---CoA ligase: menE (YPD8_2181).
Step 6: 2-Succinylbenzoyl-CoA <=> 1,4-Dihydroxy-2-naphthoyl-CoA. 2-Succinylbenzoyl-CoA <=> 1,4-Dihydroxy-2-naphthoyl-CoA + H2O (R07263, EC 4.1.3.36). Catalysed by naphthoate synthase: menB (YPD8_2179).
Step 7: 1,4-Dihydroxy-2-naphthoyl-CoA <=> 1,4-Dihydroxy-2-naphthoate. 1,4-Dihydroxy-2-naphthoyl-CoA + H2O <=> 1,4-Dihydroxy-2-naphthoate + CoA (R07262, EC 3.1.2.28). Catalysed by 1,4-dihydroxy-2-naphthoyl-CoA hydrolase: YPD8_1499.
Step 8: 1,4-Dihydroxy-2-naphthoate + all-trans-Polyprenyl diphosphate <=> Demethylmenaquinol. all-trans-Polyprenyl diphosphate + 1,4-Dihydroxy-2-naphthoate <=> Demethylmenaquinol + Diphosphate + CO2 (R10757, EC 2.5.1.74). Catalysed by 1,4-dihydroxy-2-naphthoate polyprenyltransferase: menA (YPD8_0093).
Step 9: Demethylmenaquinol <=> Menaquinol. Demethylmenaquinol + S-Adenosyl-L-methionine <=> Menaquinol + S-Adenosyl-L-homocysteine (R09736, EC 2.1.1.163). Catalysed by demethylmenaquinone methyltransferase / 2-methoxy-6-polyprenyl-1,4-benzoquinol methylase: YPD8_3330.

Reaction sequence 12
Step 1: Chorismate <=> 4-Hydroxybenzoate. 4-Hydroxybenzoate + Pyruvate <=> Chorismate (R01302, EC 4.1.3.40). Catalysed by chorismate lyase: ubiC (YPD8_0273).
Step 2: 4-Hydroxybenzoate + all-trans-Polyprenyl diphosphate <=> 4-Hydroxy-3-polyprenylbenzoate. all-trans-Polyprenyl diphosphate + 4-Hydroxybenzoate <=> 4-Hydroxy-3-polyprenylbenzoate + Diphosphate (R05000, EC 2.5.1.39). Catalysed by 4-hydroxybenzoate polyprenyltransferase: ubiA (YPD8_0274).
Step 3: 4-Hydroxy-3-polyprenylbenzoate <=> 2-Polyprenylphenol. 2-Polyprenylphenol + CO2 <=> 4-Hydroxy-3-polyprenylbenzoate (R04985, EC 4.1.1.98). Catalysed by 4-hydroxy-3-polyprenylbenzoate decarboxylase: YPD8_3319; flavin prenyltransferase: ubiX (YPD8_2512).
Step 4: 2-Polyprenylphenol <=> 2-Polyprenyl-6-hydroxyphenol. 2-Polyprenylphenol + NADPH + H+ + Oxygen <=> 2-Polyprenyl-6-hydroxyphenol + NADP+ + H2O (R08768, EC 1.14.13.240). Catalysed by 2-polyprenylphenol 6-hydroxylase: visC (YPD8_0768).
Step 5: 2-Polyprenyl-6-hydroxyphenol <=> 2-Polyprenyl-6-methoxyphenol. 2-Polyprenyl-6-hydroxyphenol + S-Adenosyl-L-methionine <=> 2-Polyprenyl-6-methoxyphenol + S-Adenosyl-L-homocysteine (R08769, EC 2.1.1.222). Catalysed by 2-polyprenyl-6-hydroxyphenyl methylase / 3-demethylubiquinone-9 3-methyltransferase: ubiG (YPD8_1067).
Step 6: 2-Polyprenyl-6-methoxyphenol <=> 2-Methoxy-6-all-trans-polyprenyl-1,4-benzoquinol. 2-Polyprenyl-6-methoxyphenol + Oxygen <=> 2-Methoxy-6-all-trans-polyprenyl-1,4-benzoquinol + H2O (R12658, EC 1.14.13.-). Catalysed by 2-octaprenyl-6-methoxyphenol hydroxylase: ubiH (YPD8_0767).
Step 7: 2-Methoxy-6-all-trans-polyprenyl-1,4-benzoquinol <=> 5-Methoxy-2-methyl-3-(all-trans-polyprenyl)benzene-1,4-diol. S-Adenosyl-L-methionine + 2-Methoxy-6-all-trans-polyprenyl-1,4-benzoquinol <=> S-Adenosyl-L-homocysteine + 5-Methoxy-2-methyl-3-(all-trans-polyprenyl)benzene-1,4-diol (R09737, EC 2.1.1.201). Catalysed by demethylmenaquinone methyltransferase / 2-methoxy-6-polyprenyl-1,4-benzoquinol methylase: YPD8_3330.
Step 8: 5-Methoxy-2-methyl-3-(all-trans-polyprenyl)benzene-1,4-diol <=> 3-Demethylubiquinol. 5-Methoxy-2-methyl-3-(all-trans-polyprenyl)benzene-1,4-diol + Reduced acceptor + Oxygen <=> 3-Demethylubiquinol + Acceptor + H2O (R12067, EC 1.14.99.60). Catalysed by 3-demethoxyubiquinol 3-hydroxylase: ubiF (YPD8_2293).
Step 9: 3-Demethylubiquinol <=> Ubiquinol. S-Adenosyl-L-methionine + 3-Demethylubiquinol <=> S-Adenosyl-L-homocysteine + Ubiquinol (R12657, EC 2.1.1.64). Catalysed by 2-polyprenyl-6-hydroxyphenyl methylase / 3-demethylubiquinone-9 3-methyltransferase: ubiG.

Reaction sequence 13
Step 1: ADP <=> dADP. dADP + Thioredoxin disulfide + H2O <=> Thioredoxin + ADP (R02017, EC 1.17.4.1). Catalysed by ribonucleoside-diphosphate reductase alpha chain: nrdA (YPD8_1068), nrdE (YPD8_2316); ribonucleoside-diphosphate reductase beta chain: nrdB (YPD8_1069), nrdF (YPD8_2315).
Step 2: dADP <=> dATP. ATP + dADP <=> ADP + dATP (R01137, EC 2.7.4.6). Catalysed by nucleoside-diphosphate kinase: ndk (YPD8_2425).
Step 3: New starting compound: GDP <=> dGDP. dGDP + Thioredoxin disulfide + H2O <=> GDP + Thioredoxin (R02019, EC 1.17.4.1). Catalysed by ribonucleoside-diphosphate reductase alpha chain: nrdA, nrdE; ribonucleoside-diphosphate reductase beta chain: nrdB, nrdF.
Step 4: dGDP <=> dGTP. ATP + dGDP <=> ADP + dGTP (R01857, EC 2.7.4.6). Catalysed by nucleoside-diphosphate kinase: ndk.
Step 5: New starting compound: CDP <=> dCDP. dCDP + Thioredoxin disulfide + H2O <=> Thioredoxin + CDP (R02024, EC 1.17.4.1). Catalysed by ribonucleoside-diphosphate reductase alpha chain: nrdA, nrdE; ribonucleoside-diphosphate reductase beta chain: nrdB, nrdF.
Step 6: dCDP <=> dCTP. ATP + dCDP <=> ADP + dCTP (R02326, EC 2.7.4.6). Catalysed by nucleoside-diphosphate kinase: ndk.
Step 7: New starting compound: UDP <=> dUDP. dUDP + Thioredoxin disulfide + H2O <=> Thioredoxin + UDP (R02018, EC 1.17.4.1). Catalysed by ribonucleoside-diphosphate reductase alpha chain: nrdA, nrdE; ribonucleoside-diphosphate reductase beta chain: nrdB, nrdF.
Step 8: dUDP <=> dUTP. ATP + dUDP <=> ADP + dUTP (R02331, EC 2.7.4.6). Catalysed by nucleoside-diphosphate kinase: ndk.

Reaction sequence 14
Step 1: Oxaloacetate <=> Phosphoenolpyruvate. ATP + Oxaloacetate <=> ADP + Phosphoenolpyruvate + CO2 (R00341, EC 4.1.1.49). Catalysed by phosphoenolpyruvate carboxykinase (ATP): pckA (YPD8_0125).
Step 2: Phosphoenolpyruvate <=> 2-Phospho-D-glycerate. 2-Phospho-D-glycerate <=> Phosphoenolpyruvate + H2O (R00658, EC 4.2.1.11). Catalysed by enolase 1/2/3: eno (YPD8_2958).
Step 3: 2-Phospho-D-glycerate <=> 3-Phospho-D-glycerate (R01518, EC 5.4.2.11, 5.4.2.12). Catalysed by 2,3-bisphosphoglycerate-dependent phosphoglycerate mutase: gpmA (YPD8_1141); 2,3-bisphosphoglycerate-independent phosphoglycerate mutase: YPD8_0062; 2,3-bisphosphoglycerate-dependent phosphoglycerate mutase: gpmB (YPD8_0395).
Step 4: 3-Phospho-D-glycerate <=> 3-Phospho-D-glyceroyl phosphate. ATP + 3-Phospho-D-glycerate <=> ADP + 3-Phospho-D-glyceroyl phosphate (R01512, EC 2.7.2.3). Catalysed by phosphoglycerate kinase: pgk (YPD8_0755).
Step 5: 3-Phospho-D-glyceroyl phosphate <=> D-Glyceraldehyde 3-phosphate. D-Glyceraldehyde 3-phosphate + Orthophosphate + NAD+ <=> 3-Phospho-D-glyceroyl phosphate + NADH + H+ (R01061, EC 1.2.1.12). Catalysed by glyceraldehyde 3-phosphate dehydrogenase (phosphorylating): YPD8_1652.
Step 6: D-Glyceraldehyde 3-phosphate <=> Glycerone phosphate (R01015, EC 5.3.1.1). Catalysed by triosephosphate isomerase (TIM): tpiA (YPD8_0081).
Step 7: Glycerone phosphate + D-Glyceraldehyde 3-phosphate <=> D-Fructose 1,6-bisphosphate. D-Fructose 1,6-bisphosphate <=> Glycerone phosphate + D-Glyceraldehyde 3-phosphate (R01068, EC 4.1.2.13). Catalysed by fructose-bisphosphate aldolase, class II: fbaA (YPD8_0756), YPD8_3485.
Step 8: D-Fructose 1,6-bisphosphate <=> D-Fructose 6-phosphate. D-Fructose 1,6-bisphosphate + H2O <=> D-Fructose 6-phosphate + Orthophosphate (R00762, EC 3.1.3.11). Catalysed by fructose-1,6-bisphosphatase II: glpX (YPD8_0085); fructose-1,6-bisphosphatase I: fbp (YPD8_3093).

Reaction sequence 15
Step 1: L-Glutamyl-tRNA(Glu) <=> (S)-4-Amino-5-oxopentanoate. L-Glutamyl-tRNA(Glu) + NADPH + H+ <=> (S)-4-Amino-5-oxopentanoate + tRNA(Glu) + NADP+ (R04109, EC 1.2.1.70). Catalysed by glutamyl-tRNA reductase: hemA (YPD8_1769).
Step 2: (S)-4-Amino-5-oxopentanoate <=> 5-Aminolevulinate. 5-Aminolevulinate <=> (S)-4-Amino-5-oxopentanoate (R02272, EC 5.4.3.8). Catalysed by glutamate-1-semialdehyde 2,1-aminomutase: hemL (YPD8_2970).
Step 3: 5-Aminolevulinate <=> Porphobilinogen. 2 5-Aminolevulinate <=> Porphobilinogen + 2 H2O (R00036, EC 4.2.1.24). Catalysed by porphobilinogen synthase: hemB (YPD8_3321).
Step 4: Porphobilinogen <=> Hydroxymethylbilane. 4 Porphobilinogen + H2O <=> Hydroxymethylbilane + 4 Ammonia (R00084, EC 2.5.1.61). Catalysed by hydroxymethylbilane synthase: hemC (YPD8_3395).
Step 5: Hydroxymethylbilane <=> Uroporphyrinogen III. Hydroxymethylbilane <=> Uroporphyrinogen III + H2O (R03165, EC 4.2.1.75). Catalysed by uroporphyrinogen-III synthase: hemD (YPD8_3396).
Step 6: Uroporphyrinogen III <=> Precorrin 2. 2 S-Adenosyl-L-methionine + Uroporphyrinogen III <=> 2 S-Adenosyl-L-homocysteine + Precorrin 2 (R03194, EC 2.1.1.107). Catalysed by uroporphyrin-III C-methyltransferase / precorrin-2 dehydrogenase / sirohydrochlorin ferrochelatase: cysG (YPD8_0145), cysG (YPD8_2950); uroporphyrin-III C-methyltransferase: hemX (YPD8_3397).
Step 7: Precorrin 2 <=> Sirohydrochlorin. Precorrin 2 + NAD+ <=> Sirohydrochlorin + NADH + H+ (R03947, EC 1.3.1.76). Catalysed by uroporphyrin-III C-methyltransferase / precorrin-2 dehydrogenase / sirohydrochlorin ferrochelatase: cysG.
Step 8: Sirohydrochlorin <=> Siroheme. Siroheme + 2 H+ <=> Fe2+ + Sirohydrochlorin (R02864, EC 4.99.1.4). Catalysed by uroporphyrin-III C-methyltransferase / precorrin-2 dehydrogenase / sirohydrochlorin ferrochelatase: cysG.

Reaction sequence 16
Step 1: Chorismate <=> 4-Hydroxybenzoate. Reaction R01302 (ubiC), as in step 1 of reaction sequence 12.
Step 2: 4-Hydroxybenzoate + all-trans-Polyprenyl diphosphate <=> 4-Hydroxy-3-polyprenylbenzoate. Reaction R05000 (ubiA), as in step 2 of reaction sequence 12.
Step 3: 4-Hydroxy-3-polyprenylbenzoate <=> 2-Polyprenylphenol. Reaction R04985 (YPD8_3319, ubiX), as in step 3 of reaction sequence 12.
Step 4: 2-Polyprenylphenol <=> 2-Polyprenyl-6-hydroxyphenol. 2-Polyprenylphenol + Prephenate + Acceptor <=> 2-Polyprenyl-6-hydroxyphenol + Phenylpyruvate + CO2 + Reduced acceptor (R13439, EC 1.97.1.15). Catalysed by 2-(all-trans-polyprenyl)phenol 6-hydroxylase (prephenate) UbiU: YPD8_3059; 2-(all-trans-polyprenyl)phenol 6-hydroxylase (prephenate) UbiV: YPD8_3060.
Step 5: 2-Polyprenyl-6-hydroxyphenol <=> 2-Polyprenyl-6-methoxyphenol. Reaction R08769 (ubiG), as in step 5 of reaction sequence 12.
Step 6: 2-Polyprenyl-6-methoxyphenol <=> 2-Methoxy-6-all-trans-polyprenyl-1,4-benzoquinol. 2-Polyprenyl-6-methoxyphenol + Prephenate + Acceptor <=> 2-Methoxy-6-all-trans-polyprenyl-1,4-benzoquinol + Phenylpyruvate + CO2 + Reduced acceptor (R13440, EC 1.97.1.15). Catalysed by 2-(all-trans-polyprenyl)phenol 6-hydroxylase (prephenate) UbiU: YPD8_3059; 2-(all-trans-polyprenyl)phenol 6-hydroxylase (prephenate) UbiV: YPD8_3060.
Step 7: 2-Methoxy-6-all-trans-polyprenyl-1,4-benzoquinol <=> 5-Methoxy-2-methyl-3-(all-trans-polyprenyl)benzene-1,4-diol. Reaction R09737 (YPD8_3330), as in step 7 of reaction sequence 12.
Step 8: 5-Methoxy-2-methyl-3-(all-trans-polyprenyl)benzene-1,4-diol <=> 3-Demethylubiquinol. 5-Methoxy-2-methyl-3-(all-trans-polyprenyl)benzene-1,4-diol + Prephenate + Acceptor <=> 3-Demethylubiquinol + Phenylpyruvate + CO2 + Reduced acceptor (R13441, EC 1.97.1.15). Catalysed by 2-(all-trans-polyprenyl)phenol 6-hydroxylase (prephenate) UbiU: YPD8_3059; 2-(all-trans-polyprenyl)phenol 6-hydroxylase (prephenate) UbiV: YPD8_3060.
Step 9: 3-Demethylubiquinol <=> Ubiquinol. Reaction R12657 (ubiG), as in step 9 of reaction sequence 12.

Reaction sequence 17
Step 1: GTP <=> Formamidopyrimidine nucleoside triphosphate. Reaction R00428 (folE), as in step 1 of reaction sequence 3.
Step 2: Formamidopyrimidine nucleoside triphosphate <=> 2,5-Diaminopyrimidine nucleoside triphosphate. Reaction R05046 (folE), as in step 2 of reaction sequence 3.
Step 3: 2,5-Diaminopyrimidine nucleoside triphosphate <=> 2,5-Diamino-6-(5'-triphosphoryl-3',4'-trihydroxy-2'-oxopentyl)-amino-4-oxopyrimidine. Reaction R05048 (folE), as in step 3 of reaction sequence 3.
Step 4: 2,5-Diamino-6-(5'-triphosphoryl-3',4'-trihydroxy-2'-oxopentyl)-amino-4-oxopyrimidine <=> 7,8-Dihydroneopterin 3'-triphosphate. Reaction R04639 (folE), as in step 4 of reaction sequence 3.
Step 5: 7,8-Dihydroneopterin 3'-triphosphate <=> 6-Carboxy-5,6,7,8-tetrahydropterin. 7,8-Dihydroneopterin 3'-triphosphate + H2O <=> 6-Carboxy-5,6,7,8-tetrahydropterin + Acetaldehyde + Triphosphate (R09959, EC 4.1.2.50). Catalysed by 6-pyruvoyltetrahydropterin/6-carboxytetrahydropterin synthase: YPD8_2955.
Step 6: 6-Carboxy-5,6,7,8-tetrahydropterin <=> 7-Carboxy-7-carbaguanine. 6-Carboxy-5,6,7,8-tetrahydropterin <=> 7-Carboxy-7-carbaguanine + Ammonia (R10002, EC 4.3.99.3). Catalysed by 7-carboxy-7-deazaguanine synthase: YPD8_2956.
Step 7: 7-Carboxy-7-carbaguanine <=> 7-Cyano-7-carbaguanine. 2 ATP + Ammonia + 7-Carboxy-7-carbaguanine <=> 2 AMP + 2 Diphosphate + 7-Cyano-7-carbaguanine (R09978, EC 6.3.4.20). Catalysed by 7-cyano-7-deazaguanine synthase: YPD8_2751.
Step 8: 7-Cyano-7-carbaguanine <=> 7-Aminomethyl-7-carbaguanine. 7-Aminomethyl-7-carbaguanine + 2 NADP+ <=> 7-Cyano-7-carbaguanine + 2 NADPH + 2 H+ (R07605, EC 1.7.1.13). Catalysed by 7-cyano-7-deazaguanine reductase: YPD8_1201.

Reaction sequence 18
Step 1: Phosphoenolpyruvate + D-Erythrose 4-phosphate <=> 2-Dehydro-3-deoxy-D-arabino-heptonate 7-phosphate. Phosphoenolpyruvate + D-Erythrose 4-phosphate + H2O <=> 2-Dehydro-3-deoxy-D-arabino-heptonate 7-phosphate + Orthophosphate (R01826, EC 2.5.1.54). Catalysed by 3-deoxy-7-phosphoheptulonate synthase: YPD8_1144, aroH (YPD8_1504), aroF (YPD8_2874).
Step 2: 2-Dehydro-3-deoxy-D-arabino-heptonate 7-phosphate <=> 3-Dehydroquinate. 2-Dehydro-3-deoxy-D-arabino-heptonate 7-phosphate <=> 3-Dehydroquinate + Orthophosphate (R03083, EC 4.2.3.4). Catalysed by 3-dehydroquinate synthase: YPD8_0139.
Step 3: 3-Dehydroquinate <=> 3-Dehydroshikimate. 3-Dehydroquinate <=> 3-Dehydroshikimate + H2O (R03084, EC 4.2.1.10). Catalysed by 3-dehydroquinate dehydratase II: aroQ (YPD8_3193).
Step 4: 3-Dehydroshikimate <=> Shikimate. Shikimate + NADP+ <=> 3-Dehydroshikimate + NADPH + H+ (R02413, EC 1.1.1.25). Catalysed by shikimate dehydrogenase: aroE (YPD8_0218), YPD8_2120.
Step 5: Shikimate <=> Shikimate 3-phosphate. ATP + Shikimate <=> ADP + Shikimate 3-phosphate (R02412, EC 2.7.1.71). Catalysed by shikimate kinase: aroK (YPD8_0138), aroL (YPD8_2808).
Step 6: Shikimate 3-phosphate <=> 5-O-(1-Carboxyvinyl)-3-phosphoshikimate. Phosphoenolpyruvate + Shikimate 3-phosphate <=> Orthophosphate + 5-O-(1-Carboxyvinyl)-3-phosphoshikimate (R03460, EC 2.5.1.19). Catalysed by 3-phosphoshikimate 1-carboxyvinyltransferase: aroA (YPD8_0912).
Step 7: 5-O-(1-Carboxyvinyl)-3-phosphoshikimate <=> Chorismate. 5-O-(1-Carboxyvinyl)-3-phosphoshikimate <=> Chorismate + Orthophosphate (R01714, EC 4.2.3.5). Catalysed by chorismate synthase: aroC (YPD8_2533).

Reaction sequence 19
Step 1: D-Erythrose 4-phosphate <=> 4-Phospho-D-erythronate. D-Erythrose 4-phosphate + NAD+ + H2O <=> 4-Phospho-D-erythronate + NADH + H+ (R01825, EC 1.2.1.72). Catalysed by D-erythrose 4-phosphate dehydrogenase: epd (YPD8_0754).
Step 2: 4-Phospho-D-erythronate <=> 2-Oxo-3-hydroxy-4-phosphobutanoate. 4-Phospho-D-erythronate + NAD+ <=> 2-Oxo-3-hydroxy-4-phosphobutanoate + NADH + H+ (R04210, EC 1.1.1.290). Catalysed by erythronate-4-phosphate dehydrogenase: pdxB (YPD8_2521).
Step 3: 2-Oxo-3-hydroxy-4-phosphobutanoate <=> O-Phospho-4-hydroxy-L-threonine. O-Phospho-4-hydroxy-L-threonine + 2-Oxoglutarate <=> 2-Oxo-3-hydroxy-4-phosphobutanoate + L-Glutamate (R05085, EC 2.6.1.52). Catalysed by phosphoserine aminotransferase: YPD8_0913.
Step 4: O-Phospho-4-hydroxy-L-threonine <=> 2-Amino-3-oxo-4-phosphonooxybutyrate. O-Phospho-4-hydroxy-L-threonine + NAD+ <=> 2-Amino-3-oxo-4-phosphonooxybutyrate + NADH + H+ (R05681, EC 1.1.1.262). Catalysed by 4-hydroxythreonine-4-phosphate dehydrogenase: pdxA (YPD8_0431).
Step 5: 2-Amino-3-oxo-4-phosphonooxybutyrate <=> 3-Amino-2-oxopropyl phosphate. 2-Amino-3-oxo-4-phosphonooxybutyrate <=> 3-Amino-2-oxopropyl phosphate + CO2 (R07406, EC 1.1.1.262). Catalysed by 4-hydroxythreonine-4-phosphate dehydrogenase: pdxA.
Step 6: 3-Amino-2-oxopropyl phosphate <=> Pyridoxine phosphate. 3-Amino-2-oxopropyl phosphate + 1-Deoxy-D-xylulose 5-phosphate <=> Pyridoxine phosphate + Orthophosphate + 2 H2O (R05838, EC 2.6.99.2). Catalysed by pyridoxine 5-phosphate synthase: pdxJ (YPD8_2383).
Step 7: Pyridoxine phosphate <=> Pyridoxal phosphate. Pyridoxine phosphate + Oxygen <=> Hydrogen peroxide + Pyridoxal phosphate (R00278, EC 1.4.3.5). Catalysed by pyridoxamine 5'-phosphate oxidase: pdxH (YPD8_1466).

Reaction sequence 20
Step 1: D-Fructose 6-phosphate <=> D-Glucosamine 6-phosphate. L-Glutamine + D-Fructose 6-phosphate <=> L-Glutamate + D-Glucosamine 6-phosphate (R00768, EC 2.6.1.16). Catalysed by glutamine---fructose-6-phosphate transaminase (isomerizing): glmS (YPD8_3631).
Step 2: D-Glucosamine 6-phosphate <=> alpha-D-Glucosamine 1-phosphate. alpha-D-Glucosamine 1-phosphate <=> D-Glucosamine 6-phosphate (R02060, EC 5.4.2.10). Catalysed by phosphoglucosamine mutase: mrsA (YPD8_3076).
Step 3: alpha-D-Glucosamine 1-phosphate <=> N-Acetyl-alpha-D-glucosamine 1-phosphate. Acetyl-CoA + alpha-D-Glucosamine 1-phosphate <=> CoA + N-Acetyl-alpha-D-glucosamine 1-phosphate (R05332, EC 2.3.1.157). Catalysed by bifunctional UDP-N-acetylglucosamine pyrophosphorylase / glucosamine-1-phosphate N-acetyltransferase: YPD8_3632.
Step 4: N-Acetyl-alpha-D-glucosamine 1-phosphate <=> UDP-N-acetyl-alpha-D-glucosamine. UTP + N-Acetyl-alpha-D-glucosamine 1-phosphate <=> Diphosphate + UDP-N-acetyl-alpha-D-glucosamine (R00416, EC 2.7.7.23). Catalysed by bifunctional UDP-N-acetylglucosamine pyrophosphorylase / glucosamine-1-phosphate N-acetyltransferase: YPD8_3632.
Step 5: UDP-N-acetyl-alpha-D-glucosamine <=> UDP-N-acetyl-3-(1-carboxyvinyl)-D-glucosamine. Phosphoenolpyruvate + UDP-N-acetyl-alpha-D-glucosamine <=> UDP-N-acetyl-3-(1-carboxyvinyl)-D-glucosamine + Orthophosphate (R00660, EC 2.5.1.7). Catalysed by UDP-N-acetylglucosamine 1-carboxyvinyltransferase: YPD8_3138.
Step 6: UDP-N-acetyl-3-(1-carboxyvinyl)-D-glucosamine <=> UDP-N-acetylmuramate. UDP-N-acetylmuramate + NAD+ <=> UDP-N-acetyl-3-(1-carboxyvinyl)-D-glucosamine + NADH + H+ (R03191, EC 1.3.1.98). Catalysed by UDP-N-acetylmuramate dehydrogenase: murB (YPD8_3311). Alternatively: UDP-N-acetylmuramate + NADP+ <=> UDP-N-acetyl-3-(1-carboxyvinyl)-D-glucosamine + NADPH + H+ (R03192, EC 1.3.1.98). Catalysed by UDP-N-acetylmuramate dehydrogenase: murB.

Reaction sequence 21
Step 1: Chorismate <=> Anthranilate. Chorismate + Ammonia <=> Anthranilate + Pyruvate + H2O (R00985, EC 4.1.3.27). Catalysed by anthranilate synthase component I: YPD8_1329; anthranilate synthase component II: trpG (YPD8_1328). Alternatively: Chorismate + L-Glutamine <=> Anthranilate + Pyruvate + L-Glutamate (R00986, EC 4.1.3.27). Catalysed by anthranilate synthase component I: YPD8_1329; anthranilate synthase component II: trpG.
Step 2: Anthranilate <=> N-(5-Phospho-D-ribosyl)anthranilate. N-(5-Phospho-D-ribosyl)anthranilate + Diphosphate <=> Anthranilate + 5-Phospho-alpha-D-ribose 1-diphosphate (R01073, EC 2.4.2.18). Catalysed by anthranilate phosphoribosyltransferase: YPD8_1327.
Step 3: N-(5-Phospho-D-ribosyl)anthranilate <=> 1-(2-Carboxyphenylamino)-1-deoxy-D-ribulose 5-phosphate (R03509, EC 5.3.1.24). Catalysed by indole-3-glycerol phosphate synthase / phosphoribosylanthranilate isomerase: trpC (YPD8_1326).
Step 4: 1-(2-Carboxyphenylamino)-1-deoxy-D-ribulose 5-phosphate <=> Indoleglycerol phosphate. 1-(2-Carboxyphenylamino)-1-deoxy-D-ribulose 5-phosphate <=> Indoleglycerol phosphate + CO2 + H2O (R03508, EC 4.1.1.48). Catalysed by indole-3-glycerol phosphate synthase / phosphoribosylanthranilate isomerase: trpC.
Step 5: Indoleglycerol phosphate <=> L-Tryptophan. L-Serine + Indoleglycerol phosphate <=> L-Tryptophan + D-Glyceraldehyde 3-phosphate + H2O (R02722, EC 4.2.1.20). Catalysed by tryptophan synthase alpha chain: trpA (YPD8_1324); tryptophan synthase beta chain: trpB (YPD8_1325).

Reaction sequence 22
Step 1: L-Glutamine <=> Carbamoyl phosphate. 2 ATP + L-Glutamine + HCO3- + H2O <=> 2 ADP + Orthophosphate + L-Glutamate + Carbamoyl phosphate (R00575, EC 6.3.5.5). Catalysed by carbamoyl-phosphate synthase large subunit: carB (YPD8_0421); carbamoyl-phosphate synthase small subunit: carA (YPD8_0420).
Step 2: Carbamoyl phosphate <=> N-Carbamoyl-L-aspartate. Carbamoyl phosphate + L-Aspartate <=> Orthophosphate + N-Carbamoyl-L-aspartate (R01397, EC 2.1.3.2). Catalysed by aspartate carbamoyltransferase catalytic subunit: pyrB (YPD8_3153); aspartate carbamoyltransferase regulatory subunit: pyrI (YPD8_3154).
Step 3: N-Carbamoyl-L-aspartate <=> (S)-Dihydroorotate. (S)-Dihydroorotate + H2O <=> N-Carbamoyl-L-aspartate (R01993, EC 3.5.2.3). Catalysed by dihydroorotase: pyrC (YPD8_2247).

This pathway is Metabolic pathways - Yersinia pestis D182038.
KEGG pathway ypx01100
